One subsystem of model (cdalldorf/coralme), a genome-scale metabolic model of an organism or community that the file does not name: 7 reactions and 7 genes.
The model file names no subsystems; reactions are grouped by the subsystem or pathway that their identifiers have in BiGG, VMH, KEGG or MetaCyc, so a group may be only a fragment of its pathway.

1. Isocitrate lyase, EC 4.1.3.1
   Isocitrate => Glyoxylate + Succinate  (cytosol)
   Genes: G_PA14_30050

2. Malate synthase, EC 2.3.3.9
   Acetyl-CoA + Glyoxylate + H2O => CoA + H+ + L-Malate  (cytosol)
   Genes: G_PA14_06290

3. Malic enzyme (NAD), EC 1.1.1.38, 1.1.1.39, 1.1.1.40
   L-Malate + NAD+ => CO2 + NADH + Pyruvate  (cytosol)
   Genes: G_PA14_19190 or G_PA14_66680

4. Malic enzyme (NADP), EC 1.1.1.40
   L-Malate + NADP+ => CO2 + NADPH + Pyruvate  (cytosol)
   Genes: G_PA14_66680

5. Inorganic diphosphatase, EC 3.6.1.1
   H2O + Diphosphate => H+ + 2 Phosphate  (cytosol)
   Genes: G_PA14_11690

6. Phosphoenolpyruvate carboxylase, EC 4.1.1.31
   CO2 + H2O + Phosphoenolpyruvate => H+ + Oxaloacetate + Phosphate  (cytosol)
   Genes: G_PA14_16690

7. Phosphoenolpyruvate carboxykinase, EC 4.1.1.49
   ATP + Oxaloacetate => ADP + CO2 + Phosphoenolpyruvate  (cytosol)
   Genes: G_PA14_68580

Genes: G_PA14_30050, G_PA14_06290, G_PA14_11690, G_PA14_16690, G_PA14_68580, G_PA14_19190, G_PA14_66680

Subsystem: Anaplerotic Reactions